A KEGG organism pathway
Organism: Microbacterium sp. PAMC21962 (Prokaryotes > Bacteria > Actinomycetota > Microbacterium)
Genes are placed on KEGG's reference pathway by orthology. The organism may not use every step.
Only part of this genome's gene assignments is listed here.

Reactions:
* Glycine => Ammonia. Glycine + Tetrahydrofolate + NAD+ <=> 5,10-Methylenetetrahydrofolate + Ammonia + CO2 + NADH + H+ (R01221, EC 1.4.1.27). Catalysed by dihydrolipoyl dehydrogenase: lpdA (KY498_00805), lpdA (KY498_02240).
* Acetate => Acetyl-CoA. ATP + Acetate + CoA <=> AMP + Diphosphate + Acetyl-CoA (R00235, EC 6.2.1.1). Catalysed by acetyl-CoA synthetase: acs (KY498_07235).
* N-Formylderivatives => Formate. 10-Formyltetrahydrofolate + H2O <=> Formate + Tetrahydrofolate (R00944, EC 3.5.1.10). Catalysed by formyltetrahydrofolate deformylase: purU (KY498_10360).

Name of this pathway: Glyoxylate and dicarboxylate metabolism - Microbacterium sp. PAMC21962
KEGG pathway micp00630
Class: Metabolism > Carbohydrate metabolism
